Pentose phosphate pathway in Bifidobacterium adolescentis ATCC 15703
Subsystem of EMBL GEMs Bifidobacterium adolescentis ATCC 15703, a genome-scale metabolic model of Bifidobacterium adolescentis ATCC 15703. It holds 10 reactions and 9 genes.
The model file names no subsystems; reactions are grouped by the subsystem or pathway that their identifiers have in BiGG, VMH, KEGG or MetaCyc, so a group may be only a fragment of its pathway.

1. Glucose 6-phosphate dehydrogenase (G6PDH2r), EC 1.1.1.49
   D-Glucose 6-phosphate + NADP+ <-> 6-phospho-D-glucono-1,5-lactone + H+ + NADPH  (cytosol)
   Genes: WP_033500124.1

2. 6-phosphogluconolactonase (PGL), EC 3.1.1.31
   6-phospho-D-glucono-1,5-lactone + H2O -> 6-Phospho-D-gluconate + H+  (cytosol)
   Genes: pgl

3. 6-phosphogluconate dehydratase (EDD), EC 4.2.1.12
   6-Phospho-D-gluconate -> 2-Dehydro-3-deoxy-D-gluconate 6-phosphate + H2O  (cytosol)
   Genes: WP_011743652.1

4. 2-dehydro-3-deoxy-phosphogluconate aldolase (EDA), EC 4.1.2.55
   2-Dehydro-3-deoxy-D-gluconate 6-phosphate -> Glyceraldehyde 3-phosphate + Pyruvate  (cytosol)

5. Transaldolase (TALA), EC 2.2.1.2
   Glyceraldehyde 3-phosphate + Sedoheptulose 7-phosphate <-> D-Erythrose 4-phosphate + D-Fructose 6-phosphate  (cytosol)
   Genes: tal

6. Transketolase (TKT2), EC 2.2.1.1
   D-Erythrose 4-phosphate + D-Xylulose 5-phosphate <-> D-Fructose 6-phosphate + Glyceraldehyde 3-phosphate  (cytosol)
   Genes: tkt

7. Transketolase (TKT1), EC 2.2.1.1
   Alpha-D-Ribose 5-phosphate + D-Xylulose 5-phosphate <-> Glyceraldehyde 3-phosphate + Sedoheptulose 7-phosphate  (cytosol)
   Genes: tkt

8. Phosphogluconate dehydrogenase (GND), EC 1.1.1.44
   6-Phospho-D-gluconate + NADP+ -> CO2 + NADPH + D-Ribulose 5-phosphate  (cytosol)
   Genes: gnd or gndA

9. Ribulose 5-phosphate 3-epimerase (RPE), EC 5.1.3.1
   D-Ribulose 5-phosphate <-> D-Xylulose 5-phosphate  (cytosol)
   Genes: rpe

10. Ribose-5-phosphate isomerase (RPI), EC 5.3.1.6
   Alpha-D-Ribose 5-phosphate <-> D-Ribulose 5-phosphate  (cytosol)
   Genes: rpiA

Genes: WP_011743652.1, WP_033500124.1, gnd, gndA, pgl, rpe, rpiA, tal, tkt